Transport, periplasmatic in Helicobacter pylori Hp H 11
Subsystem of AGORA2 Helicobacter pylori Hp H 11, a genome-scale metabolic model of Helicobacter pylori Hp H 11, version 2.01. It holds 216 reactions.
Reactions are grouped by the subsystem they have in other AGORA2 strains.

1. 7-Aminoclonazepam diffusion extracellular to periplasm (7A_CZPtex)
   7-Aminoclonazepam [extracellular] <-> 7-Aminoclonazepam [periplasm]

2. 7-Aminoclonazepam transport, reversible, hypothetical reaction, periplasmatic (t7ACZPpp)
   7-Aminoclonazepam [periplasm] <-> 7-Aminoclonazepam [cytoplasm]

3. acetoacetate diffusion extracellular to periplasm (ACACtex)
   Acetoacetate [extracellular] <-> Acetoacetate [periplasm]

4. Acetoacetate Transport via Proton Symport, periplasmatic (ACACt2pp)
   Acetoacetate [periplasm] + H+ [periplasm] <-> Acetoacetate [cytoplasm] + H+ [cytoplasm]

5. Adenine diffusion extracellular to periplasm (ADEtex)
   Adenine [extracellular] <-> Adenine [periplasm]

6. Adenosylcobalamin diffusion extracellular to periplasm (ADOCBLtex)
   Adenosylcobalamin [extracellular] <-> Adenosylcobalamin [periplasm]

7. Adenosylcobalamin transport via ABC system, periplasmatic (ADOCBLabcpp)
   Adenosylcobalamin [periplasm] + ATP [cytoplasm] + H2O [cytoplasm] -> Adenosylcobalamin [cytoplasm] + ADP [cytoplasm] + H+ [cytoplasm] + phosphate [cytoplasm]

8. 2-Oxoglutarate diffusion extracellular to periplasm (AKGtex)
   2-Oxoglutarate [extracellular] <-> 2-Oxoglutarate [periplasm]

9. 2-oxoglutarate reversible transport via symport, periplasmatic (AKGt2rpp)
   2-Oxoglutarate [periplasm] + H+ [periplasm] <-> 2-Oxoglutarate [cytoplasm] + H+ [cytoplasm]

10. L-alanyl-L-aspartate diffusion extracellular to periplasm (ALAASPtex)
   L-alanyl-L-aspartate [extracellular] <-> L-alanyl-L-aspartate [periplasm]

11. L-alanyl-L-aspartate transport via ABC system, periplasmatic (ALAASPabcpp)
   L-alanyl-L-aspartate [periplasm] + ATP [cytoplasm] + H2O [cytoplasm] -> ADP [cytoplasm] + L-alanyl-L-aspartate [cytoplasm] + H+ [cytoplasm] + phosphate [cytoplasm]

12. L-alanyl-L-glutamine diffusion extracellular to periplasm (ALAGLNtex)
   L-alanyl-L-glutamine [extracellular] <-> L-alanyl-L-glutamine [periplasm]

13. L-alanyl-L-glutamine transport via ABC system, periplasmatic (ALAGLNabcpp)
   L-alanyl-L-glutamine [periplasm] + ATP [cytoplasm] + H2O [cytoplasm] -> ADP [cytoplasm] + L-alanyl-L-glutamine [cytoplasm] + H+ [cytoplasm] + phosphate [cytoplasm]

14. L-alanyl-L-glutamate diffusion extracellular to periplasm (ALAGLUtex)
   L-alanyl-L-glutamate [extracellular] <-> L-alanyl-L-glutamate [periplasm]

15. L-alanyl-L-glutamate transport via ABC system, periplasmatic (ALAGLUabcpp)
   L-alanyl-L-glutamate [periplasm] + ATP [cytoplasm] + H2O [cytoplasm] -> ADP [cytoplasm] + L-alanyl-L-glutamate [cytoplasm] + H+ [cytoplasm] + phosphate [cytoplasm]

16. L-alanylglycine diffusion extracellular to periplasm (ALAGLYtex)
   L-alanylglycine [extracellular] <-> L-alanylglycine [periplasm]

17. L-alanylglycine transport via ABC system, periplasmatic (ALAGLYabcpp)
   L-alanylglycine [periplasm] + ATP [cytoplasm] + H2O [cytoplasm] -> ADP [cytoplasm] + L-alanylglycine [cytoplasm] + H+ [cytoplasm] + phosphate [cytoplasm]

18. L-alanyl-L-histidine diffusion extracellular to periplasm (ALAHIStex)
   L-alanyl-L-histidine [extracellular] <-> L-alanyl-L-histidine [periplasm]

19. L-alanyl-L-histidine transport via ABC system, periplasmatic (ALAHISabcpp)
   L-alanyl-L-histidine [periplasm] + ATP [cytoplasm] + H2O [cytoplasm] -> ADP [cytoplasm] + L-alanyl-L-histidine [cytoplasm] + H+ [cytoplasm] + phosphate [cytoplasm]

20. L-alanyl-L-leucine diffusion extracellular to periplasm (ALALEUtex)
   L-alanyl-L-leucine [extracellular] <-> L-alanyl-L-leucine [periplasm]

21. L-alanyl-L-leucine transport via ABC system, periplasmatic (ALALEUabcpp)
   L-alanyl-L-leucine [periplasm] + ATP [cytoplasm] + H2O [cytoplasm] -> ADP [cytoplasm] + L-alanyl-L-leucine [cytoplasm] + H+ [cytoplasm] + phosphate [cytoplasm]

22. L-alanyl-L-threonine diffusion extracellular to periplasm (ALATHRtex)
   L-alanyl-L-threonine [extracellular] <-> L-alanyl-L-threonine [periplasm]

23. L-alanyl-L-threonine transport via ABC system, periplasmatic (ALATHRabcpp)
   L-alanyl-L-threonine [periplasm] + ATP [cytoplasm] + H2O [cytoplasm] -> ADP [cytoplasm] + L-alanyl-L-threonine [cytoplasm] + H+ [cytoplasm] + phosphate [cytoplasm]

24. L-alanine diffusion extracellular to periplasm (ALA_Ltex)
   L-alanine [extracellular] <-> L-alanine [periplasm]

25. L-Alanine Reversible Transport via Proton Symport, periplasmatic (ALAt2rpp)
   L-alanine [periplasm] + H+ [periplasm] <-> L-alanine [cytoplasm] + H+ [cytoplasm]

26. 7-Amino Nitrozepam diffusion extracellular to periplasm (ANZPtex)
   7-Amino Nitrozepam [extracellular] <-> 7-Amino Nitrozepam [periplasm]

27. 7-Amino Nitrozepam transport, reversible, hypothetical reaction, periplasmatic (tANZPpp)
   7-Amino Nitrozepam [periplasm] <-> 7-Amino Nitrozepam [cytoplasm]

28. L-arginine diffusion extracellular to periplasm (ARG_Ltex)
   L-arginine [extracellular] <-> L-arginine [periplasm]

29. L arginine transport in via proton symport, periplasmatic (ARGt2pp)
   L-arginine [periplasm] + H+ [periplasm] -> L-arginine [cytoplasm] + H+ [cytoplasm]

30. L-asparagine diffusion extracellular to periplasm (ASN_Ltex)
   L-asparagine [extracellular] <-> L-asparagine [periplasm]

31. L-asparagine reversible transport via proton symport, periplasmatic (ASNt2rpp)
   L-asparagine [periplasm] + H+ [periplasm] <-> L-asparagine [cytoplasm] + H+ [cytoplasm]

32. L-aspartate diffusion extracellular to periplasm (ASP_Ltex)
   L-aspartate [extracellular] <-> L-aspartate [periplasm]

33. L-aspartate reversible transport via proton symport, periplasmatic (ASPt2rpp)
   L-aspartate [periplasm] + H+ [periplasm] <-> L-aspartate [cytoplasm] + H+ [cytoplasm]

34. Biotin diffusion extracellular to periplasm (BTNtex)
   Biotin [extracellular] <-> Biotin [periplasm]

35. butyrate diffusion extracellular to periplasm (BUTtex)
   Butyrate [extracellular] <-> Butyrate [periplasm]

36. Butyrate Transport via Proton Symport, Reversible, periplasmatic (BUTt2rpp)
   Butyrate [periplasm] + H+ [periplasm] <-> Butyrate [cytoplasm] + H+ [cytoplasm]

37. Benzamide transport via proton symport, periplasm (BZAMt2rpp)
   Benzamide [periplasm] + H+ [periplasm] <-> Benzamide [cytoplasm] + H+ [cytoplasm]

38. beta-glucuronidase reaction product export Benzoate, periplasmatic (BZtepp)
   benzoate [cytoplasm] -> benzoate [periplasm]

39. benzoate diffusion extracellular to periplasm (BZtex)
   benzoate [extracellular] <-> benzoate [periplasm]

40. chenodeoxycholate diffusion extracellular to periplasm (C02528tex)
   chenodeoxycholate [extracellular] <-> chenodeoxycholate [periplasm]

41. calcium(2+) diffusion extracellular to periplasm (CA2tex), EC 3.6.3.8
   calcium(2+) [extracellular] <-> calcium(2+) [periplasm]

42. Calcium transport via proton antiport, irreversible, periplasmatic (CAt4ipp)
   calcium(2+) [periplasm] + H+ [cytoplasm] -> calcium(2+) [cytoplasm] + H+ [periplasm]

43. cadmium transport out via ABC system, periplasmatic (CD2abc1pp)
   ATP [cytoplasm] + Cadmium [cytoplasm] + H2O [cytoplasm] -> ADP [cytoplasm] + Cadmium [periplasm] + H+ [cytoplasm] + phosphate [cytoplasm]

44. Cadmium diffusion extracellular to periplasm (CD2tex)
   Cadmium [extracellular] <-> Cadmium [periplasm]

45. L-cysteinylglycine diffusion extracellular to periplasm (CGLYtex)
   L-cysteinylglycine [extracellular] <-> L-cysteinylglycine [periplasm]

46. L-cysteinylglycine transport via ABC system, periplasmatic (CGLYabcpp)
   ATP [cytoplasm] + L-cysteinylglycine [periplasm] + H2O [cytoplasm] -> ADP [cytoplasm] + L-cysteinylglycine [cytoplasm] + H+ [cytoplasm] + phosphate [cytoplasm]

47. Chloramphenicol diffusion extracellular to periplasm (CHLPHNCLtex)
   Chloramphenicol [extracellular] <-> Chloramphenicol [periplasm]

48. Chloramphenicol transport, reversible, hypothetical reaction, periplasmatic (tCAPpp)
   Chloramphenicol [periplasm] <-> Chloramphenicol [cytoplasm]

49. Cholate diffusion extracellular to periplasm (CHOLATEtex)
   Cholate [extracellular] <-> Cholate [periplasm]

50. Chloride diffusion extracellular to periplasm (CLtex)
   Chloride [extracellular] <-> Chloride [periplasm]

51. Major Facilitator(MFS) TCDB:2.A.1.14.6, periplasmatic (r2137pp)
   Chloride [periplasm] <-> Chloride [cytoplasm]

52. carbon dioxide diffusion extracellular to periplasm (CO2tex)
   CO2 [extracellular] <-> CO2 [periplasm]

53. CO2 Transporter via Diffusion, periplasmatic (CO2tpp)
   CO2 [periplasm] <-> CO2 [cytoplasm]

54. Co2+ diffusion extracellular to periplasm (COBALT2tex)
   Co2+ [extracellular] <-> Co2+ [periplasm]

55. cobalt transport in/out via permease (no H+), periplasmatic (COBALTt5pp)
   Co2+ [cytoplasm] <-> Co2+ [periplasm]

56. Cu2+ diffusion extracellular to periplasm (CU2tex)
   Cu2+ [extracellular] <-> Cu2+ [periplasm]

57. Copper transport via ABC system, periplasmatic (Cuabcpp)
   ATP [cytoplasm] + Cu2+ [periplasm] + H2O [cytoplasm] -> ADP [cytoplasm] + Cu2+ [cytoplasm] + H+ [cytoplasm] + phosphate [cytoplasm]

58. Copper export via ATPase, periplasmatic (Cut1pp)
   ATP [cytoplasm] + Cu2+ [cytoplasm] + H2O [cytoplasm] -> ADP [cytoplasm] + Cu2+ [periplasm] + H+ [cytoplasm] + phosphate [cytoplasm]

59. L-cysteine diffusion extracellular to periplasm (CYS_Ltex)
   L-cysteine [extracellular] <-> L-cysteine [periplasm]

60. L-cysteine reversible transport via proton symport, periplasmatic (CYSt2rpp)
   L-cysteine [periplasm] + H+ [periplasm] <-> L-cysteine [cytoplasm] + H+ [cytoplasm]

61. Clonazepam diffusion extracellular to periplasm (CZPtex)
   Clonazepam [extracellular] <-> Clonazepam [periplasm]

62. Clonazepam transport, reversible, hypothetical reaction, periplasmatic (tCZPpp)
   Clonazepam [periplasm] <-> Clonazepam [cytoplasm]

63. deoxycholic acid diffusion extracellular to periplasm (DCHACtex)
   deoxycholic acid [extracellular] <-> deoxycholic acid [periplasm]

64. laurate diffusion extracellular to periplasm (DDCAtex)
   laurate [extracellular] <-> laurate [periplasm]

65. Fatty acid (dodecanoate) transport via facilitated irreversible diffusion, periplasmatic (DDCAtpp)
   laurate [periplasm] <-> laurate [cytoplasm]

66. glycochenodeoxycholate diffusion extracellular to periplasm (DGCHOLtex)
   glycochenodeoxycholate [extracellular] <-> glycochenodeoxycholate [periplasm]

67. Fe2+ diffusion extracellular to periplasm (FE2tex)
   Fe2+ [extracellular] <-> Fe2+ [periplasm]

68. iron (II) transport via ABC system, periplasmatic (FE2abcpp)
   ATP [cytoplasm] + Fe2+ [periplasm] + H2O [cytoplasm] -> ADP [cytoplasm] + Fe2+ [cytoplasm] + H+ [cytoplasm] + phosphate [cytoplasm]

69. Fe3+ diffusion extracellular to periplasm (FE3tex)
   Fe3+ [extracellular] <-> Fe3+ [periplasm]

70. iron (III) transport via ABC system, periplasmatic (FE3abcpp), EC 3.6.3.30
   ATP [cytoplasm] + Fe3+ [periplasm] + H2O [cytoplasm] -> ADP [cytoplasm] + Fe3+ [cytoplasm] + H+ [cytoplasm] + phosphate [cytoplasm]

71. Folate diffusion extracellular to periplasm (FOLtex)
   Folate [extracellular] <-> Folate [periplasm]

72. FOLt, periplasmatic (FOLtpp)
   Folate [periplasm] + H+ [periplasm] <-> Folate [cytoplasm] + H+ [cytoplasm]

73. Fumarate diffusion extracellular to periplasm (FUMtex)
   Fumarate [extracellular] <-> Fumarate [periplasm]

74. fumarate reversible transport via symport, periplasmatic (FUMt2rpp)
   Fumarate [periplasm] + H+ [periplasm] <-> Fumarate [cytoplasm] + H+ [cytoplasm]

75. D-Galactose diffusion extracellular to periplasm (GALtex)
   D-Galactose [extracellular] <-> D-Galactose [periplasm]

76. D-Galactose Transport via Proton Symport, periplasmatic (GALt2_2pp)
   D-Galactose [periplasm] + 2 H+ [periplasm] <-> D-Galactose [cytoplasm] + 2 H+ [cytoplasm]

77. Glycocholate diffusion extracellular to periplasm (GCHOLAtex)
   glycocholate [extracellular] <-> glycocholate [periplasm]

78. D-gluconate diffusion extracellular to periplasm (GLCNtex)
   D-gluconate [extracellular] <-> D-gluconate [periplasm]

79. D-gluconate transport via proton symport, reversible, periplasmatic (GLCNt2rpp)
   D-gluconate [periplasm] + H+ [periplasm] <-> D-gluconate [cytoplasm] + H+ [cytoplasm]

80. D-glucose diffusion extracellular to periplasm (GLC_Dtex)
   D-glucose [extracellular] <-> D-glucose [periplasm]

81. D-glucose transport in via proton symport, periplasmatic (GLCt2pp)
   D-glucose [periplasm] + H+ [periplasm] -> D-glucose [cytoplasm] + H+ [cytoplasm]

82. L-glutamine diffusion extracellular to periplasm (GLN_Ltex)
   L-glutamine [extracellular] <-> L-glutamine [periplasm]

83. L-glutamine transport via ABC system, periplasmatic (GLNabcpp), EC 3.6.3.21
   ATP [cytoplasm] + L-glutamine [periplasm] + H2O [cytoplasm] -> ADP [cytoplasm] + L-glutamine [cytoplasm] + H+ [cytoplasm] + phosphate [cytoplasm]

84. L-glutamate diffusion extracellular to periplasm (GLU_Ltex)
   L-glutamate [extracellular] <-> L-glutamate [periplasm]

85. Na+/glutamate symport (reversible), periplasmatic (GLUt4rpp)
   L-glutamate [periplasm] + Sodium [periplasm] <-> L-glutamate [cytoplasm] + Sodium [cytoplasm]

86. Glycyl-L-asparagine diffusion extracellular to periplasm (GLYASNtex)
   Glycyl-L-asparagine [extracellular] <-> Glycyl-L-asparagine [periplasm]

87. Glycyl-L-asparagine transport via ABC system, periplasmatic (GLYASNabcpp)
   ATP [cytoplasm] + Glycyl-L-asparagine [periplasm] + H2O [cytoplasm] -> ADP [cytoplasm] + Glycyl-L-asparagine [cytoplasm] + H+ [cytoplasm] + phosphate [cytoplasm]

88. Glycyl-L-aspartate diffusion extracellular to periplasm (GLYASPtex)
   Glycyl-L-aspartate [extracellular] <-> Glycyl-L-aspartate [periplasm]

89. Glycyl-L-aspartate transport via ABC system, periplasmatic (GLYASPabcpp)
   ATP [cytoplasm] + Glycyl-L-aspartate [periplasm] + H2O [cytoplasm] -> ADP [cytoplasm] + Glycyl-L-aspartate [cytoplasm] + H+ [cytoplasm] + phosphate [cytoplasm]

90. glycine betaine diffusion extracellular to periplasm (GLYBtex)
   glycine betaine [extracellular] <-> glycine betaine [periplasm]

91. Glycine betaine transport via ABC system, periplasmatic (GLYBabcpp)
   ATP [cytoplasm] + glycine betaine [periplasm] + H2O [cytoplasm] -> ADP [cytoplasm] + glycine betaine [cytoplasm] + H+ [cytoplasm] + phosphate [cytoplasm]

92. Gly-Cys diffusion extracellular to periplasm (GLYCYStex)
   Gly-Cys [extracellular] <-> Gly-Cys [periplasm]

93. Gly-Cys ABC transporter, periplasmatic (GLYCYSabcpp)
   ATP [cytoplasm] + Gly-Cys [periplasm] + H2O [cytoplasm] -> ADP [cytoplasm] + Gly-Cys [cytoplasm] + H+ [cytoplasm] + phosphate [cytoplasm]

94. Glycyl-L-glutamine diffusion extracellular to periplasm (GLYGLNtex)
   Glycyl-L-glutamine [extracellular] <-> Glycyl-L-glutamine [periplasm]

95. Glycyl-L-glutamine transport via ABC system, periplasmatic (GLYGLNabcpp)
   ATP [cytoplasm] + Glycyl-L-glutamine [periplasm] + H2O [cytoplasm] -> ADP [cytoplasm] + Glycyl-L-glutamine [cytoplasm] + H+ [cytoplasm] + phosphate [cytoplasm]

96. Glycyl-L-glutamate diffusion extracellular to periplasm (GLYGLUtex)
   Glycyl-L-glutamate [extracellular] <-> Glycyl-L-glutamate [periplasm]

97. Glycyl-L-glutamate transport via ABC system, periplasmatic (GLYGLUabcpp)
   ATP [cytoplasm] + Glycyl-L-glutamate [periplasm] + H2O [cytoplasm] -> ADP [cytoplasm] + Glycyl-L-glutamate [cytoplasm] + H+ [cytoplasm] + phosphate [cytoplasm]

98. Glycylleucine diffusion extracellular to periplasm (GLYLEUtex)
   Glycylleucine [extracellular] <-> Glycylleucine [periplasm]

99. Transport of Glycylleucine by the Apical Pept1 Amino Acid Transporters, periplasmatic (GLYLEUPEPT1tcpp)
   Glycylleucine [periplasm] + H+ [periplasm] -> Glycylleucine [cytoplasm] + H+ [cytoplasm]

100. Glycyl-L-methionine diffusion extracellular to periplasm (GLYMETtex)
   Glycyl-L-methionine [extracellular] <-> Glycyl-L-methionine [periplasm]

101. Glycyl-L-methionine transport via ABC system, periplasmatic (GLYMETabcpp)
   ATP [cytoplasm] + Glycyl-L-methionine [periplasm] + H2O [cytoplasm] -> ADP [cytoplasm] + Glycyl-L-methionine [cytoplasm] + H+ [cytoplasm] + phosphate [cytoplasm]

102. Glycylphenylalanine diffusion extracellular to periplasm (GLYPHEtex)
   Glycylphenylalanine [extracellular] <-> Glycylphenylalanine [periplasm]

103. Glycyl-L-phenylalanine transport via ABC system, periplasmatic (GLYPHEabcpp)
   ATP [cytoplasm] + Glycylphenylalanine [periplasm] + H2O [cytoplasm] -> ADP [cytoplasm] + Glycylphenylalanine [cytoplasm] + H+ [cytoplasm] + phosphate [cytoplasm]

104. Glycylproline diffusion extracellular to periplasm (GLYPROtex)
   Glycylproline [extracellular] <-> Glycylproline [periplasm]

105. Glycyl-L-proline transport via ABC system, periplasmatic (GLYPROabcpp)
   ATP [cytoplasm] + Glycylproline [periplasm] + H2O [cytoplasm] -> ADP [cytoplasm] + Glycylproline [cytoplasm] + H+ [cytoplasm] + phosphate [cytoplasm]

106. Glycyl-L-tyrosine diffusion extracellular to periplasm (GLYTYRtex)
   Glycyl-L-tyrosine [extracellular] <-> Glycyl-L-tyrosine [periplasm]

107. Glycyl-L-tyrosine transport via ABC system, periplasmatic (GLYTYRabcpp)
   ATP [cytoplasm] + Glycyl-L-tyrosine [periplasm] + H2O [cytoplasm] -> ADP [cytoplasm] + Glycyl-L-tyrosine [cytoplasm] + H+ [cytoplasm] + phosphate [cytoplasm]

108. Glycine diffusion extracellular to periplasm (GLYtex)
   Glycine [extracellular] <-> Glycine [periplasm]

109. Water diffusion extracellular to periplasm (H2Otex)
   H2O [extracellular] <-> H2O [periplasm]

110. H2O Transport via Diffusion, periplasmatic (H2Otpp)
   H2O [periplasm] <-> H2O [cytoplasm]

111. Hydrogen sulfide diffusion extracellular to periplasm (H2Stex)
   Hydrogen sulfide [extracellular] <-> Hydrogen sulfide [periplasm]

112. h2s transport (diffusion), periplasmatic (H2Stpp)
   Hydrogen sulfide [periplasm] <-> Hydrogen sulfide [cytoplasm]

113. Mercury (Hg+2) ABC transporter, periplasmatic (HG2abcpp)
   ATP [cytoplasm] + H2O [cytoplasm] + Hg2+ [cytoplasm] -> ADP [cytoplasm] + H+ [cytoplasm] + Hg2+ [periplasm] + phosphate [cytoplasm]

114. Hg2+ diffusion extracellular to periplasm (HG2tex)
   Hg2+ [extracellular] <-> Hg2+ [periplasm]

115. L-histidine diffusion extracellular to periplasm (HIS_Ltex)
   L-histidine [extracellular] <-> L-histidine [periplasm]

116. L-histidine reversible transport via proton symport, periplasmatic (HISt2rpp)
   H+ [periplasm] + L-histidine [periplasm] <-> H+ [cytoplasm] + L-histidine [cytoplasm]

117. Hypoxanthine diffusion extracellular to periplasm (HXANtex)
   Hypoxanthine [extracellular] <-> Hypoxanthine [periplasm]

118. Hypoxanthine Transport, periplasmatic (HYXNtpp)
   Hypoxanthine [periplasm] <-> Hypoxanthine [cytoplasm]

119. proton diffusion extracellular to periplasm (Htex)
   H+ [extracellular] <-> H+ [periplasm]

120. L-isoleucine diffusion extracellular to periplasm (ILE_Ltex)
   L-isoleucine [extracellular] <-> L-isoleucine [periplasm]

121. L-isoleucine reversible transport via proton symport, periplasmatic (ILEt2rpp)
   H+ [periplasm] + L-isoleucine [periplasm] <-> H+ [cytoplasm] + L-isoleucine [cytoplasm]

122. potassium diffusion extracellular to periplasm (Ktex)
   potassium [extracellular] <-> potassium [periplasm]

123. potassium transport via uniport reversible (facilitated diffusion), periplasmatic (Kt1rpp)
   potassium [periplasm] <-> potassium [cytoplasm]

124. ZN2t4, periplasmatic (ZN2t4pp)
   H+ [periplasm] + potassium [periplasm] + Zinc [cytoplasm] <-> H+ [cytoplasm] + potassium [cytoplasm] + Zinc [periplasm]

125. Zinc diffusion extracellular to periplasm (ZN2tex)
   Zinc [extracellular] <-> Zinc [periplasm]

126. L-lactate diffusion extracellular to periplasm (LAC_Ltex)
   L-lactate [extracellular] <-> L-lactate [periplasm]

127. L-Lactate Reversible Transport via Proton Symport, periplasmatic (L_LACt2rpp)
   H+ [periplasm] + L-lactate [periplasm] <-> H+ [cytoplasm] + L-lactate [cytoplasm]

128. L-leucine diffusion extracellular to periplasm (LEU_Ltex)
   L-leucine [extracellular] <-> L-leucine [periplasm]

129. L-leucine reversible transport via proton symport, periplasmatic (LEUt2rpp)
   H+ [periplasm] + L-leucine [periplasm] <-> H+ [cytoplasm] + L-leucine [cytoplasm]

130. Glycodeoxycholic Acid diffusion extracellular to periplasm (M01989tex)
   Glycodeoxycholic Acid [extracellular] <-> Glycodeoxycholic Acid [periplasm]

131. (S)-malate(2-) diffusion extracellular to periplasm (MAL_Ltex)
   L-malate [extracellular] <-> L-malate [periplasm]

132. na1[c]/malate symporter, periplasmatic (MALNAtpp)
   L-malate [periplasm] + Sodium [periplasm] <-> L-malate [cytoplasm] + Sodium [cytoplasm]

133. L-malate reversible transport via proton symport, periplasmatic (MALt2rpp)
   H+ [periplasm] + L-malate [periplasm] <-> H+ [cytoplasm] + L-malate [cytoplasm]

134. L-methionyl-L-alanine diffusion extracellular to periplasm (METALAtex)
   L-methionyl-L-alanine [extracellular] <-> L-methionyl-L-alanine [periplasm]

135. L-methionyl-L-alanine transport via ABC system, periplasmatic (METALAabcpp)
   ATP [cytoplasm] + H2O [cytoplasm] + L-methionyl-L-alanine [periplasm] -> ADP [cytoplasm] + H+ [cytoplasm] + L-methionyl-L-alanine [cytoplasm] + phosphate [cytoplasm]

136. L-methionine-R-sulfoxide diffusion extracellular to periplasm (METSOX_R_Ltex)
   L-methionine-R-sulfoxide [extracellular] <-> L-methionine-R-sulfoxide [periplasm]

137. L-methionine R-oxide transport via ABC system, periplasmatic (METSOX2abcpp)
   ATP [cytoplasm] + H2O [cytoplasm] + L-methionine-R-sulfoxide [periplasm] -> ADP [cytoplasm] + H+ [cytoplasm] + L-methionine-R-sulfoxide [cytoplasm] + phosphate [cytoplasm]

138. L-Methionine Sulfoxide diffusion extracellular to periplasm (METSOX_S_Ltex)
   L-Methionine Sulfoxide [extracellular] <-> L-Methionine Sulfoxide [periplasm]

139. L-methionine S-oxide transport via ABC system, periplasmatic (METSOX1abcpp)
   ATP [cytoplasm] + H2O [cytoplasm] + L-Methionine Sulfoxide [periplasm] -> ADP [cytoplasm] + H+ [cytoplasm] + L-Methionine Sulfoxide [cytoplasm] + phosphate [cytoplasm]

140. D-Methionine diffusion extracellular to periplasm (MET_Dtex)
   D-Methionine [extracellular] <-> D-Methionine [periplasm]

141. D-methionine transport via ABC system, periplasmatic (METDabcpp)
   ATP [cytoplasm] + H2O [cytoplasm] + D-Methionine [periplasm] -> ADP [cytoplasm] + H+ [cytoplasm] + D-Methionine [cytoplasm] + phosphate [cytoplasm]

142. L-methionine diffusion extracellular to periplasm (MET_Ltex)
   L-methionine [extracellular] <-> L-methionine [periplasm]

143. L-methionine transport via ABC system, periplasmatic (METabcpp)
   ATP [cytoplasm] + H2O [cytoplasm] + L-methionine [periplasm] -> ADP [cytoplasm] + H+ [cytoplasm] + L-methionine [cytoplasm] + phosphate [cytoplasm]

144. magnesium diffusion extracellular to periplasm (MG2tex)
   magnesium [extracellular] <-> magnesium [periplasm]

145. magnesium transport via ABC system, periplasmatic (MG2abcpp)
   ATP [cytoplasm] + H2O [cytoplasm] + magnesium [periplasm] -> ADP [cytoplasm] + H+ [cytoplasm] + magnesium [cytoplasm] + phosphate [cytoplasm]

146. magnesium transport in/out via permease (no H+), periplasmatic (MGt5pp)
   magnesium [cytoplasm] <-> magnesium [periplasm]

147. Menaquinone Secretion/ Uptake (Menaquinone 8), periplasmatic (MK8tpp)
   Menaquinone 8 [cytoplasm] <-> Menaquinone 8 [periplasm]

148. Menaquinone 8 diffusion extracellular to periplasm (MQN8tex)
   Menaquinone 8 [extracellular] <-> Menaquinone 8 [periplasm]

149. Mn2+ diffusion extracellular to periplasm (MN2tex)
   Mn2+ [extracellular] <-> Mn2+ [periplasm]

150. manganese transport in via proton symport, periplasmatic (MNt2pp)
   H+ [periplasm] + Mn2+ [periplasm] -> H+ [cytoplasm] + Mn2+ [cytoplasm]

151. Sodium diffusion extracellular to periplasm (NA1tex)
   Sodium [extracellular] <-> Sodium [periplasm]

152. nark, periplasmatic (NARKpp)
   Nitrite [cytoplasm] -> Nitrite [periplasm]

153. Nitrite diffusion extracellular to periplasm (NO2tex)
   Nitrite [extracellular] <-> Nitrite [periplasm]

154. sodium transport out via proton antiport, periplasmatic (NAt3pp)
   H+ [periplasm] + Sodium [cytoplasm] -> H+ [cytoplasm] + Sodium [periplasm]

155. Nicotinamide transport by proton symport reversible, periplasmatic (NCAMt2rpp)
   H+ [cytoplasm] + Nicotinamide [cytoplasm] <-> H+ [periplasm] + Nicotinamide [periplasm]

156. Nicotinamide diffusion extracellular to periplasm (NCAMtex)
   Nicotinamide [extracellular] <-> Nicotinamide [periplasm]

157. Nitrosochloramphenicol diffusion extracellular to periplasm (NCHLPHNCLtex)
   Nitrosochloramphenicol [extracellular] <-> Nitrosochloramphenicol [periplasm]

158. Nitrosochloramphenicol transport, reversible, hypothetical reaction, periplasmatic (tNCAPpp)
   Nitrosochloramphenicol [periplasm] <-> Nitrosochloramphenicol [cytoplasm]

159. Transport of Ammonium ion, periplasmatic (NH4tbpp)
   Ammonium [periplasm] <-> Ammonium [cytoplasm]

160. Ammonium diffusion extracellular to periplasm (NH4tex)
   Ammonium [extracellular] <-> Ammonium [periplasm]

161. nickel diffusion extracellular to periplasm (NI2tex)
   nickel [extracellular] <-> nickel [periplasm]

162. nickel transport via ABC system, periplasmatic (NIabcpp)
   ATP [cytoplasm] + H2O [cytoplasm] + nickel [periplasm] -> ADP [cytoplasm] + H+ [cytoplasm] + nickel [cytoplasm] + phosphate [cytoplasm]

163. Nitrazepam, Benzalin, Neozepam diffusion extracellular to periplasm (NZPtex)
   Nitrazepam, Benzalin, Neozepam [extracellular] <-> Nitrazepam, Benzalin, Neozepam [periplasm]

164. Nitrazepam transport, reversible, hypothetical reaction, periplasmatic (tNZPpp)
   Nitrazepam, Benzalin, Neozepam [periplasm] <-> Nitrazepam, Benzalin, Neozepam [cytoplasm]

165. O2 transport in via diffusion, periplasmatic (O2t5ipp)
   O2 [periplasm] -> O2 [cytoplasm]

166. O2 diffusion extracellular to periplasm (O2tex)
   O2 [extracellular] <-> O2 [periplasm]

167. Lead diffusion extracellular to periplasm (PBtex)
   Lead [extracellular] <-> Lead [periplasm]

168. Lead (Pb+2) ABC transporter, periplasmatic (PBtpp)
   ATP [cytoplasm] + H2O [cytoplasm] + Lead [cytoplasm] -> ADP [cytoplasm] + H+ [cytoplasm] + Lead [periplasm] + phosphate [cytoplasm]

169. Protoheme diffusion extracellular to periplasm (PHEMEtex)
   Protoheme [extracellular] <-> Protoheme [periplasm]

170. Heme transport via ABC system, periplasmatic (HEMEtipp)
   ATP [cytoplasm] + H2O [cytoplasm] + Protoheme [periplasm] -> ADP [cytoplasm] + H+ [cytoplasm] + Protoheme [cytoplasm] + phosphate [cytoplasm]

171. L-phenylalanine diffusion extracellular to periplasm (PHE_Ltex)
   L-phenylalanine [extracellular] <-> L-phenylalanine [periplasm]

172. L-phenylalanine reversible transport via proton symport, periplasmatic (PHEt2rpp)
   H+ [periplasm] + L-phenylalanine [periplasm] <-> H+ [cytoplasm] + L-phenylalanine [cytoplasm]

173. Pimelate diffusion extracellular to periplasm (PIMEtex)
   Pimelate [extracellular] <-> Pimelate [periplasm]

174. pimelate transport via diffusion, reversible, periplasmatic (PIMEtrpp)
   Pimelate [periplasm] <-> Pimelate [cytoplasm]

175. Transport of Orthophosphate, periplasmatic (PIt6bpp)
   H+ [periplasm] + phosphate [periplasm] <-> H+ [cytoplasm] + phosphate [cytoplasm]

176. hydrogenphosphate diffusion extracellular to periplasm (PItex)
   phosphate [extracellular] <-> phosphate [periplasm]

177. (R)-Pantothenate diffusion extracellular to periplasm (PNTO_Rtex)
   (R)-Pantothenate [extracellular] <-> (R)-Pantothenate [periplasm]

178. Pantothenate sodium symporter, periplasmatic (PNTOt4pp)
   Sodium [periplasm] + (R)-Pantothenate [periplasm] -> Sodium [cytoplasm] + (R)-Pantothenate [cytoplasm]

179. Diphosphate export via proton symport, periplasmatic (PPIt2epp)
   H+ [cytoplasm] + Diphosphate [cytoplasm] -> H+ [periplasm] + Diphosphate [periplasm]

180. Diphosphate diffusion extracellular to periplasm (PPItex)
   Diphosphate [extracellular] <-> Diphosphate [periplasm]

181. L-proline diffusion extracellular to periplasm (PRO_Ltex)
   L-proline [extracellular] <-> L-proline [periplasm]

182. Transport of Proline via Pat4, periplasmatic (PROPAT4tepp)
   L-proline [periplasm] <-> L-proline [cytoplasm]

183. L-proline transport via ABC system, periplasmatic (PROabcpp)
   ATP [cytoplasm] + H2O [cytoplasm] + L-proline [periplasm] -> ADP [cytoplasm] + H+ [cytoplasm] + phosphate [cytoplasm] + L-proline [cytoplasm]

184. L proline transport in via proton symport, periplasmatic (PROt2pp)
   H+ [periplasm] + L-proline [periplasm] -> H+ [cytoplasm] + L-proline [cytoplasm]

185. Na+/Proline-L Symporter, periplasmatic (PROt4pp)
   Sodium [periplasm] + L-proline [periplasm] -> Sodium [cytoplasm] + L-proline [cytoplasm]

186. Putrescine diffusion extracellular to periplasm (PTRCtex)
   Putrescine [extracellular] <-> Putrescine [periplasm]

187. putrescine transport in via proton symport, periplasmatic (PTRCt2pp)
   H+ [periplasm] + Putrescine [periplasm] -> H+ [cytoplasm] + Putrescine [cytoplasm]

188. Pyridoxine diffusion extracellular to periplasm (PYDXNtex)
   Pyridoxine [extracellular] <-> Pyridoxine [periplasm]

189. Pyridoxine transport via ECF transporter, periplasmatic (PYDXNabcpp)
   ATP [cytoplasm] + H2O [cytoplasm] + Pyridoxine [periplasm] -> ADP [cytoplasm] + H+ [cytoplasm] + phosphate [cytoplasm] + Pyridoxine [cytoplasm]

190. pyruvate diffusion extracellular to periplasm (PYRtex)
   Pyruvate [extracellular] <-> Pyruvate [periplasm]

191. Transport of Pyruvate Reversible via Proton Symport, periplasmatic (PYRt2rpp)
   H+ [periplasm] + Pyruvate [periplasm] <-> H+ [cytoplasm] + Pyruvate [cytoplasm]

192. Riboflavin diffusion extracellular to periplasm (RIBFLVtex)
   Riboflavin [extracellular] <-> Riboflavin [periplasm]

193. riboflavin transport in via proton symport reversible, periplasmatic (RIBFLVt2rpp)
   H+ [periplasm] + Riboflavin [periplasm] <-> H+ [cytoplasm] + Riboflavin [cytoplasm]

194. L-serine diffusion extracellular to periplasm (SER_Ltex)
   L-serine [extracellular] <-> L-serine [periplasm]

195. Major Facilitator (Mfs) Tcdb:2.A.18.8.1, periplasmatic (r2471pp)
   H+ [periplasm] + L-serine [periplasm] -> H+ [cytoplasm] + L-serine [cytoplasm]

196. Major Facilitator (Mfs) Tcdb:2.A.1.44.1, periplasmatic (r2526pp)
   L-serine [periplasm] <-> L-serine [cytoplasm]

197. sulfate diffusion extracellular to periplasm (SO4tex)
   sulfate [extracellular] <-> sulfate [periplasm]

198. sulfate transport in via proton symport, periplasmatic (SO4t2pp)
   H+ [periplasm] + sulfate [periplasm] <-> H+ [cytoplasm] + sulfate [cytoplasm]

199. Spermidine diffusion extracellular to periplasm (SPMDtex)
   Spermidine [extracellular] <-> Spermidine [periplasm]

200. spermidine transport via ABC system, periplasmatic (SPMDabcpp), EC 3.6.3.31
   ATP [cytoplasm] + H2O [cytoplasm] + Spermidine [periplasm] -> ADP [cytoplasm] + H+ [cytoplasm] + phosphate [cytoplasm] + Spermidine [cytoplasm]

201. Succinate diffusion extracellular to periplasm (SUCCtex)
   Succinate [extracellular] <-> Succinate [periplasm]

202. succinate transport via proton symport, periplasmatic (SUCCt2rpp)
   H+ [periplasm] + Succinate [periplasm] <-> H+ [cytoplasm] + Succinate [cytoplasm]

203. Taurine diffusion extracellular to periplasm (TAURtex)
   Taurine [extracellular] <-> Taurine [periplasm]

204. Taurocholate diffusion extracellular to periplasm (TCHOLAtex)
   taurocholate [extracellular] <-> taurocholate [periplasm]

205. taurochenodeoxycholate diffusion extracellular to periplasm (TDCHOLAtex)
   taurochenodeoxycholate [extracellular] <-> taurochenodeoxycholate [periplasm]

206. Taurodeoxycholic acid diffusion extracellular to periplasm (TDECHOLAtex)
   Taurodeoxycholic acid [extracellular] <-> Taurodeoxycholic acid [periplasm]

207. Thiamin diffusion extracellular to periplasm (THMtex)
   Thiamin [extracellular] <-> Thiamin [periplasm]

208. Thiamine Transport in via Proton Antiport, periplasmatic (THMt3pp)
   H+ [cytoplasm] + Thiamin [periplasm] <-> H+ [periplasm] + Thiamin [cytoplasm]

209. Thymidine diffusion extracellular to periplasm (THYMDtex)
   Thymidine [extracellular] <-> Thymidine [periplasm]

210. Thymidine Transport in via Proton Symport Reversible, periplasmatic (THMDt2rpp)
   H+ [periplasm] + Thymidine [periplasm] <-> H+ [cytoplasm] + Thymidine [cytoplasm]

211. tetradecanoate (n-C14:0) diffusion extracellular to periplasm (TTDCAtex)
   tetradecanoate (n-C14:0) [extracellular] <-> tetradecanoate (n-C14:0) [periplasm]

212. Tetradecanoate transport via proton symport, periplasmatic (TTDCAt2pp)
   H+ [periplasm] + tetradecanoate (n-C14:0) [periplasm] -> H+ [cytoplasm] + tetradecanoate (n-C14:0) [cytoplasm]

213. Urea diffusion extracellular to periplasm (UREAtex)
   Urea [extracellular] <-> Urea [periplasm]

214. Urea Transport via Facilitate Diffusion, periplasmatic (UREAtpp)
   Urea [periplasm] <-> Urea [cytoplasm]

215. L-valine diffusion extracellular to periplasm (VAL_Ltex)
   L-valine [extracellular] <-> L-valine [periplasm]

216. L-valine reversible transport via proton symport, periplasmatic (VALt2rpp)
   H+ [periplasm] + L-valine [periplasm] <-> H+ [cytoplasm] + L-valine [cytoplasm]